Cardiolipin Biosynthesis CL(13:0/13:0/14:0/a-17:0) (SMP0665574)

Organism: Rattus norvegicus
Category: Metabolite Pathway / Metabolic
Propagated by homology from SMP0225061

Summary
Cardiolipin (CL) is an important component of the inner mitochondrial membrane where it constitutes about 20% of the total lipid composition. It is essential for the optimal function of numerous enzymes that are involved in mitochondrial energy metabolism (Wikipedia). Cardiolipin biosynthesis occurs mainly in the mitochondria, but there also exists an alternative synthesis route for CDP-diacylglycerol that takes place in the endoplasmic reticulum. This second route may supplement this pathway. All membrane-localized enzymes are coloured dark green in the image. First, dihydroxyacetone phosphate (or glycerone phosphate) from glycolysis is used by the cytosolic enzyme glycerol-3-phosphate dehydrogenase [NAD(+)] to synthesize sn-glycerol 3-phosphate. Second, the mitochondrial outer membrane enzyme glycerol-3-phosphate acyltransferase esterifies an acyl-group to the sn-1 position of sn-glycerol 3-phosphate to form 1-acyl-sn-glycerol 3-phosphate (lysophosphatidic acid or LPA). Third, the enzyme 1-acyl-sn-glycerol-3-phosphate acyltransferase converts LPA into phosphatidic acid (PA or 1,2-diacyl-sn-glycerol 3-phosphate) by esterifying an acyl-group to the sn-2 position of the glycerol backbone. PA is then transferred to the inner mitochondrial membrane to continue cardiolipin synthesis. Fourth, magnesium-dependent phosphatidate cytidylyltransferase catalyzes the conversion of PA into CDP-diacylglycerol. Fifth, CDP-diacylglycerol--glycerol-3-phosphate 3-phosphatidyltransferase synthesizes phosphatidylglycerophosphate (PGP). Sixth, phosphatidylglycerophosphatase and protein-tyrosine phosphatase dephosphorylates PGP to form phosphatidylglycerol (PG). Last, cardiolipin synthase catalyzes the synthesis of cardiolipin by transferring a phosphatidyl group from a second CDP-diacylglycerol to PG. It requires a divalent metal cation cofactor.

References
PMID 15057822, PMID 22673903, PMID 15489334, PMID 15632090